Lactobacillus paracasei strain L9 (Tjmoutinho/Lactobacillus): Butanoate metabolism
Organism: Lacticaseibacillus paracasei
3 reactions and 4 genes.
The model file names no subsystems; reactions are grouped by the subsystem or pathway that their identifiers have in BiGG, VMH, KEGG or MetaCyc, so a group may be only a fragment of its pathway.

reaction | equation | compartment | EC | gene rule | PMID
rxn02115_c: (R)-Acetoin racemase | ACTN ⇌ (S)-Acetoin | cytosol | 5.1.2.4 | 1597_._20_._peg_._1823 or 1597_._20_._peg_._2933 | -
rxn02527_c: rxn02527 | NADH + H+ + Butanal ⇌ NAD + n-Butanol | cytosol | 1.1.1.- | 1597_._20_._peg_._2280 | -
rxn00988_c: Acetoacetate:CoA ligase (AMP-forming) | ATP + CoA + Acetoacetate → PPi + AMP + H+ + Acetoacetyl-CoA | cytosol | 6.2.1.16 | 1597_._20_._peg_._2632 | -

Genes: 1597_._20_._peg_._1823, 1597_._20_._peg_._2933, 1597_._20_._peg_._2280, 1597_._20_._peg_._2632